One subsystem of akk_GCF_018847015.1 (Zhangjyfree/fast-mic-manuscript), a genome-scale metabolic model of an organism or community that the file does not name: 4 reactions and 1 gene.

1. D-glucose-6-phosphate aldose-ketose-isomerase, EC 5.3.1.9
   D-glucose-6-phosphate <-> D-fructose-6-phosphate  (cytosol)
   Genes: NZ_CP072018_1_2411

2. beta-D-Glucose 6-phosphate ketol-isomerase, EC 5.3.1.9
   beta-D-Glucose 6-phosphate <-> D-fructose-6-phosphate  (cytosol)
   Genes: NZ_CP072018_1_2411

3. alpha-D-Glucose 6-phosphate ketol-isomerase, EC 5.3.1.9
   D-glucose-6-phosphate <-> beta-D-Glucose 6-phosphate  (cytosol)
   Genes: NZ_CP072018_1_2411

4. alpha-D-Glucose 6-phosphate ketol-isomerase, EC 5.3.1.9
   6-O-phosphonato-alpha-D-glucopyranose <-> 6-O-phosphonato-beta-D-fructofuranose  (cytosol)
   Genes: NZ_CP072018_1_2411

Subsystem: sucrose biosynthesis III